One subsystem of SRR9206021.asm1 (Gibbons-Lab/2021_microbiome_course_data), a genome-scale metabolic model of an organism or community that the file does not name: 3 reactions and 4 genes.
The model file names no subsystems; reactions are grouped by the subsystem or pathway that their identifiers have in BiGG, VMH, KEGG or MetaCyc, so a group may be only a fragment of its pathway.

1. Dihydrofolate reductase (NAD+), EC 1.5.1.3
   7,8-Dihydrofolate + H+ + NADH → NAD+ + 5,6,7,8-Tetrahydrofolate  (cytosol)
   Genes: k141_138_17

2. Glycine cleavage complex, EC 2.1.2.10
   S Aminomethyldihydrolipoylprotein CH6NS2X + 5,6,7,8-Tetrahydrofolate → Dihydrolipolprotein H2S2X + 5,10-Methylenetetrahydrofolate + Ammonium  (cytosol)
   Genes: k141_7_18 or (k141_45_36 and k141_7_18)

3. FGFT_1
   N1-(5-Phospho-D-ribosyl)glycinamide + H2O + 5,10-Methenyltetrahydrofolate → N2-Formyl-N1-(5-phospho-D-ribosyl)glycinamide + 2 H+ + 5,6,7,8-Tetrahydrofolate  (cytosol)
   Genes: k141_82_27

Genes: k141_138_17, k141_82_27, k141_7_18, k141_45_36

Subsystem: One carbon pool by folate